Butirosin and neomycin biosynthesis in Bacillus thuringiensis serovar thuringiensis str. IS5056
Subsystem of Path2Models BMID000000142740, a genome-scale metabolic model of Bacillus thuringiensis serovar thuringiensis str. IS5056. It holds 1 reaction and 1 gene.
The model assigns no subsystems; reactions are grouped by the KEGG pathway of their KEGG reaction, so a group may be only a fragment of its pathway. Arrows are two-way because the pipeline did not curate directions.

1. ATP:D-glucose 6-phosphotransferase, EC 2.7.1.1, 2.7.1.2
   H(+) + beta-D-glucose 6-phosphate(2-) + ADP <-> ATP + D-glucopyranose  (intracellular)
   Genes: H175_ch4350